Ubiquinone and other terpenoid-quinone biosynthesis in an organism or community that the file does not name
Subsystem of panLactobacillus_crispatus (korem-lab/pymgpipe), a genome-scale metabolic model of an organism or community that the file does not name. It holds 15 reactions.

1. Hydroxybenzoate octaprenyltransferase, EC 2.5.1.39
   4-hydroxybenzoate + all-trans-Octaprenyl diphosphate => 3-Octaprenyl-4-hydroxybenzoate + Diphosphate  (cytosol)

2. Octaprenyl-hydroxybenzoate decarboxylase, EC 4.1.1.98
   3-Octaprenyl-4-hydroxybenzoate + H+ => 2-Octaprenylphenol + CO2  (cytosol)

3. 2-Octaprenylphenol hydroxylase (anaerobic)
   2-Octaprenylphenol + 2 ATP + 3 H2O + NAD+ => 2-Octaprenyl-6-hydroxyphenol + 2 ADP + 3 H+ + NADH + 2 phosphate  (cytosol)

4. 2-octaprenyl-6-hydroxyphenol methylase, EC 2.1.1.222
   2-Octaprenyl-6-hydroxyphenol + S-Adenosyl-L-methionine => 2-Octaprenyl-6-methoxyphenol + S-Adenosyl-L-homocysteine + H+  (cytosol)

5. 2-octaprenyl-6-methoxyphenol hydroxylase (anaerobic)
   2-Octaprenyl-6-methoxyphenol + 2 ATP + 3 H2O + NAD+ => 2-Octaprenyl-6-methoxy-1,4-benzoquinol + 2 ADP + 3 H+ + NADH + 2 phosphate  (cytosol)

6. 2-Octaprenyl-6-methoxy-benzoquinol methylase, EC 2.1.1.201
   2-Octaprenyl-6-methoxy-1,4-benzoquinol + S-Adenosyl-L-methionine => 2-Octaprenyl-3-methyl-6-methoxy- 1,4-benzoquinol + S-Adenosyl-L-homocysteine + H+  (cytosol)

7. 2-Octaprenyl-3-methyl-6-methoxy-1,4-benzoquinol hydroxylase (anaerobic)
   2-Octaprenyl-3-methyl-6-methoxy- 1,4-benzoquinol + 2 ATP + 3 H2O + NAD+ => 2-Octaprenyl-3-methyl-5-hydroxy-6-methoxy-1,4-benzoquinol + 2 ADP + 3 H+ + NADH + 2 phosphate  (cytosol)

8. 3-Dimethylubiquinonol 3-methyltransferase, EC 2.1.1.64
   2-Octaprenyl-3-methyl-5-hydroxy-6-methoxy-1,4-benzoquinol + S-Adenosyl-L-methionine => S-Adenosyl-L-homocysteine + H+ + Ubiquinol-8  (cytosol)

9. S-adenosylmethione:2-demthylmenaquinone methyltransferase (menaquinone 7), reversed
   S-Adenosyl-L-homocysteine + H+ + Menaquinone 7 => 2-Demethylmenaquinone 7 + S-Adenosyl-L-methionine  (cytosol)

10. 1,4-dihydroxy-2-naphthoate polyprenyltransferase
   2-Demethylmenaquinone 7 + CO2 + NADH + Diphosphate => 1,4-Dihydroxy-2-naphthoate + all-trans-Heptaprenyl diphosphate + NAD+  (cytosol)

11. 1,4-dihydroxy-2-naphthoate octaprenyltransferase (EC 2.5.1.74)
   1,4-Dihydroxy-2-naphthoate + Phytyl diphosphate <=> CO2 + Demethylphylloquinone + H+ + Diphosphate  (cytosol)

12. 2-heptaprenyl-1,4-naphthoquinone methyltransferase (EC 2.1.1.163)
   S-Adenosyl-L-methionine + Demethylphylloquinone <=> S-Adenosyl-L-homocysteine + H+ + phylloquinone  (cytosol)

13. S-adenosylmethione:2-demthylmenaquinone methyltransferase (menaquinone 8)
   2-Demethylmenaquinone 8 + S-Adenosyl-L-methionine <=> S-Adenosyl-L-homocysteine + H+ + Menaquinone 8  (cytosol)

14. 1,4-dihydroxy-2-naphthoate octaprenyltransferase
   1,4-Dihydroxy-2-naphthoate + all-trans-Octaprenyl diphosphate => 2-Demethylmenaquinone 8 + CO2 + H+ + Diphosphate  (cytosol)

15. 1,4-dihydroxy-2-naphthoate octaprenyltransferase, EC 2.5.1.74
   1,4-Dihydroxy-2-naphthoate + H+ + all-trans-Octaprenyl diphosphate => 2-Demethylmenaquinol 8 + CO2 + Diphosphate  (cytosol)